Pathway: ABC transporters - Sporosarcina sp. P37
KEGG pathway spop02010
Organism: Sporosarcina sp. P37 (Prokaryotes > Bacteria > Bacilli > Sporosarcina)
Genes are placed on KEGG's reference pathway by orthology. The organism may not use every step.
Class: Environmental Information Processing > Membrane transport

The ATP-binding cassette (ABC) transporters form one of the largest known protein families, and are widespread in bacteria, archaea, and eukaryotes. They couple ATP hydrolysis to active transport of a wide variety of substrates such as ions, sugars, lipids, sterols, peptides, proteins, and drugs. The structure of a prokaryotic ABC transporter usually consists of three components; typically two integral membrane proteins each having six transmembrane segments, two peripheral proteins that bind and hydrolyze ATP, and a periplasmic (or lipoprotein) substrate-binding protein. Many of the genes for the three components form operons as in fact observed in many bacterial and archaeal genomes. On the other hand, in a typical eukaryotic ABC transporter, the membrane spanning protein and the ATP-binding protein are fused, forming a multi-domain protein with the membrane-spanning domain (MSD) and the nucleotide-binding domain (NBD).

## Interactions and regulation (reference wiring, genes placed by orthology)
- Orthophosphate is linked to the complex of SporoP37_02750 [pstB]/SporoP37_02755 [pstB] + SporoP37_02760 [pstA] + SporoP37_02765 [pstC] + SporoP37_02770 [pstS] (relation type not given).
- Alkanesulfonate is linked to the complex of SporoP37_03340 [ssuB] + SporoP37_03335 [ssuC] + SporoP37_03330 [ssuA] (relation type not given).
- 4-Amino-5-hydroxymethyl-2-methylpyrimidine/N-Formyl-4-amino-5-aminomethyl-2-methylpyrimidine is linked to the complex of SporoP37_12460 [thiZ] + SporoP37_12455 [thiX] + SporoP37_12450 [thiY] (relation type not given).
- Hemine is linked to the complex of SporoP37_10490 [hrtA] + SporoP37_10485 [hrtB] (relation type not given).
- Spermidine/Putrescine is linked to the complex of SporoP37_13850 [potA] + SporoP37_13855 [potB] + SporoP37_13860 [potC] + SporoP37_13865 [potD] (relation type not given).
- Fe3+ is linked to the complex of SporoP37_04070 [afuC] + SporoP37_04075 [afuB] + SporoP37_04065 [afuA] (relation type not given).
- Molybdate is linked to the complex of SporoP37_01225 [modC] + SporoP37_01230 [modB] + SporoP37_01235 [modA] (relation type not given).
- L-Cystine is linked to the complex of SporoP37_08805 [tcyC] + SporoP37_08810 [tcyB] + SporoP37_08815 [tcyA] (relation type not given).
- Bacitracin is linked to the complex of SporoP37_06880 [bceA] + SporoP37_06875 [bceB] (relation type not given).
- Betaine/Choline/L-Proline is linked to the complex of SporoP37_03875 [proV] + SporoP37_03870 [proW] + SporoP37_03865 [proX] (relation type not given).
- Betaine/Choline/L-Proline is linked to the complex of SporoP37_10480 [opuA]/SporoP37_04930 [opuA] + SporoP37_04935 [opuBD] + SporoP37_10475 [opuC]/SporoP37_04940 [opuC] (relation type not given).
- D-Methionine is linked to the complex of SporoP37_04630 [metN]/SporoP37_07115 [metN] + SporoP37_07110 [metI]/SporoP37_04625 [metI] + SporoP37_03515 [metQ]/SporoP37_07105 [metQ]/SporoP37_04620 [metQ] (relation type not given).
- Oligopeptide is linked to the complex of SporoP37_06775 [oppF] + SporoP37_06780 [oppD] + SporoP37_06785 [oppC] + SporoP37_06790 [oppB] + SporoP37_06795 [oppA] (relation type not given).
- Manganese is linked to the complex of SporoP37_05220 [mntA] + SporoP37_05225 [mntB] + SporoP37_05230 [mntC] (relation type not given).
- Adenosine/Inosine/Uridine is linked to the complex of SporoP37_14885 [bmpA] + SporoP37_14900 [nupC] + SporoP37_14890 [nupA] + SporoP37_14895 [nupB] (relation type not given).
- Zinc cation is linked to the complex of SporoP37_00060 [znuC] + SporoP37_00065 [znuB] + SporoP37_04185 [znuA] (relation type not given).
- AI-2/D-Ribose/D-Xylose is linked to the complex of SporoP37_12505 [rbsA] + SporoP37_12510 [rbsC] + SporoP37_12515 [rbsB] (relation type not given).
- Biotin is linked to SporoP37_08505 [bioY]/SporoP37_07010 [bioY] (relation type not given).
- Biotin is linked to the complex of SporoP37_06985 [ecfT]/SporoP37_08190 [ecfT] + SporoP37_08200 [ecfA1] + SporoP37_08505 [bioY]/SporoP37_07010 [bioY] + SporoP37_08195 [ecfA2] (relation type not given).

## Genes
- SporoP37_03330: nitrate ABC transporter substrate-binding protein [K15553]
- SporoP37_03335: ABC transporter permease [K15554]
- SporoP37_03340: nitrate/sulfonate/bicarbonate ABC transporter ATP-binding protein [K15555; EC 7.6.2.14]
- SporoP37_12450: ABC transporter substrate-binding protein [K15598]
- SporoP37_12455: ABC transporter permease [K15599]
- SporoP37_12460: ABC transporter ATP-binding protein [K15600]
- SporoP37_01235: molybdate ABC transporter substrate-binding protein [K02020]
- SporoP37_01230: molybdenum ABC transporter permease subunit [K02018]
- SporoP37_01225: ABC transporter [K02017; EC 7.3.2.5]
- SporoP37_04065: Fe(3+) ABC transporter substrate-binding protein [K02012]
- SporoP37_04075: iron ABC transporter [K02011]
- SporoP37_04070: ABC transporter [K02010; EC 7.2.2.7]
- SporoP37_13865: spermidine/putrescine ABC transporter substrate-binding protein [K11069]
- SporoP37_13860: spermidine/putrescine ABC transporter permease PotC [K11070]
- SporoP37_13855: spermidine/putrescine ABC transporter permease [K11071]
- SporoP37_13850: spermidine/putrescine ABC transporter ATP-binding protein [K11072; EC 7.6.2.11]
- SporoP37_03865: ABC transporter substrate-binding protein [K02002]
- SporoP37_03870: choline ABC transporter permease subunit [K02001]
- SporoP37_03875: ABC transporter ATP-binding protein [K02000; EC 7.6.2.9]
- SporoP37_10475: glycine/betaine ABC transporter permease [K05845]
- SporoP37_04940: glycine/betaine ABC transporter substrate-binding protein [K05845]
- SporoP37_04935: glycine/betaine ABC transporter [K05846]
- SporoP37_10480: glycine/betaine ABC transporter ATP-binding protein [K05847; EC 7.6.2.9]
- SporoP37_04930: proline/glycine betaine ABC transporter ATP-binding protein [K05847; EC 7.6.2.9]
- SporoP37_14885: BMP family ABC transporter substrate-binding protein [K07335]
- SporoP37_14895: branched-chain amino acid ABC transporter permease [K23535]
- SporoP37_14900: sugar ABC transporter permease [K23536]
- SporoP37_14890: heme ABC transporter ATP-binding protein [K23537]
- SporoP37_12515: D-ribose ABC transporter substrate-binding protein RbsB [K10439]
- SporoP37_12510: ribose ABC transporter permease [K10440]
- SporoP37_12505: D-xylose ABC transporter ATP-binding protein [K10441; EC 7.5.2.7]
- SporoP37_12500: D-ribose pyranase [K06726; EC 5.4.99.62]
- SporoP37_02770: phosphate ABC transporter substrate-binding protein [K02040]
- SporoP37_02765: phosphate ABC transporter permease subunit PstC [K02037]
- SporoP37_02760: phosphate ABC transporter, permease protein PstA [K02038]
- SporoP37_02750: phosphate ABC transporter ATP-binding protein [K02036; EC 7.3.2.1]
- SporoP37_02755: phosphate ABC transporter ATP-binding protein [K02036; EC 7.3.2.1]
- SporoP37_08815: amino acid ABC transporter substrate-binding protein [K02424]
- SporoP37_08810: cysteine ABC transporter permease [K10009]
- SporoP37_08805: ectoine/hydroxyectoine ABC transporter ATP-binding protein EhuA [K10010; EC 7.4.2.1]
- SporoP37_03515: hypothetical protein [K02073]
- SporoP37_07105: hypothetical protein [K02073]
- SporoP37_04620: methionine ABC transporter substrate-binding protein [K02073]
- SporoP37_07110: methionine ABC transporter permease [K02072]
- SporoP37_04625: methionine ABC transporter permease [K02072]
- SporoP37_04630: methionine ABC transporter ATP-binding protein [K02071]
- SporoP37_07115: methionine ABC transporter ATP-binding protein [K02071]
- SporoP37_06795: peptide ABC transporter substrate-binding protein [K15580]
- SporoP37_06790: peptide ABC transporter permease [K15581]
- SporoP37_06785: peptide ABC transporter permease [K15582]
- SporoP37_06780: peptide ABC transporter ATP-binding protein [K15583]
- SporoP37_06775: peptide ABC transporter ATP-binding protein [K10823]
- SporoP37_05230: zinc ABC transporter substrate-binding protein [K19975]
- SporoP37_05225: manganese ABC transporter permease [K19976]
- SporoP37_05220: manganese transporter [K19973; EC 7.2.2.5]
- SporoP37_04185: adhesin [K09815]
- SporoP37_00065: metal ABC transporter permease [K09816]
- SporoP37_00060: zinc ABC transporter ATP-binding protein [K09817; EC 7.2.2.20]
- SporoP37_08505: BioY family transporter [K03523]
- SporoP37_07010: BioY family transporter [K03523]
- SporoP37_06985: ABC transporter permease [K16785]
- SporoP37_08190: cobalt ABC transporter permease [K16785]
- SporoP37_08200: energy-coupling factor transporter ATPase [K16786; EC 7.-.-.-]
- SporoP37_08195: energy-coupling factor ABC transporter ATP-binding protein [K16787; EC 7.-.-.-]
- SporoP37_04820: ABC transporter [K11051]
- SporoP37_04815: ABC transporter [K11050]
- SporoP37_10485: ABC transporter permease [K09813]
- SporoP37_10490: hemin ABC transporter ATP-binding protein [K09814; EC 7.6.2.-]
- SporoP37_06875: bacitracin ABC transporter permease [K11632]
- SporoP37_06880: bacitracin ABC transporter ATP-binding protein [K11631]
- SporoP37_13345: cell division protein FtsX [K09811]
- SporoP37_13340: cell division ATP-binding protein FtsE [K09812]
- SporoP37_01055: multidrug ABC transporter permease/ATP-binding protein [K18889]
- SporoP37_01060: multidrug ABC transporter ATP-binding protein [K18890]
- SporoP37_07790: multidrug ABC transporter permease [K18104; EC 7.6.2.2]
- SporoP37_11465: ABC transporter ATP-binding protein [K18887]
- SporoP37_11470: multidrug ABC transporter ATP-binding protein [K18888]
- SporoP37_02700: thiol reductant ABC exporter subunit CydC [K16012]
- SporoP37_02705: thiol reductant ABC exporter subunit CydD [K16013]
